Pathway: Ribosome biogenesis in eukaryotes - Janthinobacterium sp. Marseille
KEGG pathway mms03008
Organism: Janthinobacterium sp. Marseille (Prokaryotes > Bacteria > Betaproteobacteria > Janthinobacterium)
Derived from the reference map by orthology, which does not show that the pathway is active here.
Only part of this genome's gene assignments is listed here.
Class: Genetic Information Processing > Translation

## Genes
* rnc (mma_1370): ribonuclease III [K03685; EC 3.1.26.3]
* orn (mma_0852): oligoribonuclease [K13288; EC 3.1.-.-]
